Glycine and Serine Metabolism in an organism or community that the file does not name
Subsystem of SRR9275333.asm1 (Gibbons-Lab/2021_microbiome_course_data), a genome-scale metabolic model of an organism or community that the file does not name. It holds 10 reactions and 14 genes.
The model file names no subsystems; reactions are grouped by the subsystem or pathway that their identifiers have in BiGG, VMH, KEGG or MetaCyc, so a group may be only a fragment of its pathway.

1. (S)-alpha-hydroxyglutarate dehydrogenase, EC 1.1.1.272, 1.1.1.399
   (S)-2-Hydroxyglutarate + NAD+ ⇌ 2-Oxoglutarate + H+ + NADH  (cytosol)
   Genes: k141_42_131
   MetaNetX MNXR95630

2. Glycerate kinase, EC 2.7.1.165, 2.7.1.31
   ATP + (R)-Glycerate → D-Glycerate 2-phosphate + ADP + H+  (cytosol)
   Genes: k141_75_90
   Rhea 27377, 27378; KEGG R08572; MetaNetX MNXR100329

3. Homoserine dehydrogenase  NADH   irreversible, EC 1.1.1.3
   L-Aspartate 4-semialdehyde + H+ + NADH → L-Homoserine + NAD+  (cytosol)
   Genes: k141_59_19
   Rhea 15757, 15758; KEGG R01773; MetaNetX MNXR100735

4. Phosphoglycerate dehydrogenase, EC 1.1.1.95
   3-Phospho-D-glycerate + NAD+ → 3-Phosphohydroxypyruvate + H+ + NADH  (cytosol)
   Genes: k141_23_60 or k141_24_2 or k141_42_131 or (k141_23_60 and k141_42_131)
   Rhea 12641, 12642; KEGG R01513; MetaNetX MNXR102527

5. Phosphoserine transaminase, EC 2.6.1.52
   3-Phosphohydroxypyruvate + L-Glutamate → 2-Oxoglutarate + O-Phospho-L-serine  (cytosol)
   Genes: k141_68_11
   Rhea 14329, 14330; KEGG R04173; MetaNetX MNXR103225

6. Phosphoserine phosphatase (L-serine), EC 3.1.3.3
   H2O + O-Phospho-L-serine → Phosphate + L-Serine  (cytosol)
   Genes: k141_56_21 or k141_87_61 or (k141_69_194 and k141_87_61)
   Rhea 21208, 21209; KEGG R00582; MetaNetX MNXR103260

7. Glycine hydroxymethyltransferase, reversible, EC 2.1.2.1
   L-Serine + 5,6,7,8-Tetrahydrofolate ⇌ Glycine + H2O + 5,10-Methylenetetrahydrofolate  (cytosol)
   Genes: k141_60_75
   Rhea 15481, 15482; KEGG R00945; MetaNetX MNXR100142

8. L-serine deaminase, EC 4.3.1.15, 4.3.1.17, 4.3.1.19
   L-Serine → Ammonium + Pyruvate  (cytosol)
   Genes: k141_60_60 or k141_66_2
   Rhea 19169, 19170; KEGG R00220, R00223; MetaNetX MNXR104339

9. D-serine deaminase, EC 4.3.1.18
   D-Serine → Ammonium + Pyruvate  (cytosol)
   Genes: k141_60_60
   Rhea 13977, 13978; KEGG R00221; MetaNetX MNXR104338

10. L-threonine dehydrogenase, EC 1.1.1.103
   NAD+ + L-Threonine → L-2-Amino-3-oxobutanoate + H+ + NADH  (cytosol)
   Genes: k141_68_25 or k141_86_6
   Rhea 13161, 13162; KEGG R01465; MetaNetX MNXR103402